Glycerophospholipid metabolism in Slackia exigua (metagenomic species pangenome msp_0677c)
Subsystem of Gut microbiome atlas model msp_0677c, a genome-scale metabolic model of Slackia exigua (metagenomic species pangenome msp_0677c). It holds 8 reactions.
The model file names no subsystems; reactions are grouped by the subsystem or pathway that their identifiers have in BiGG, VMH, KEGG or MetaCyc, so a group may be only a fragment of its pathway.

1. sn-Glycerol-3-phosphate:NAD+ 2-oxidoreductase, EC 1.1.1.8, 1.1.1.94, 1.1.1.261
   NADH + H+ + Glycerone-phosphate → NAD + Glycerol-3-phosphate  (cytosol)

2. CDPdiacylglycerol:sn-glycerol-3-phosphate 3-phosphatidyltransferase, EC 2.7.8.5
   Glycerol-3-phosphate + CDP-diacylglycerol → CMP + Phosphatidylglycerophosphate  (cytosol)

3. CTP:phosphatidate cytidyltransferase, EC 2.7.7.41
   CTP + 1,2-diacyl-sn-glycerol 3-phosphate ⇌ PPi + CDP-diacylglycerol  (cytosol)

4. rxn06081, EC 2.7.8.-
   CDP-diacylglycerol + Phosphatidylglycerol → CMP + Cardiolipin  (cytosol)

5. cardiolipin synthase, EC 2.7.8.-
   2 Phosphatidylglycerol ⇌ Glycerol + Cardiolipin  (cytosol)

6. S-Adenosyl-L-methionine:phosphatidyl-N-methylethanolamine, EC 2.1.1.71
   S-Adenosyl-homocysteine + H+ + Lecithin → S-Adenosyl-L-methionine + Phosphatidyl-N-dimethylethanolamine  (cytosol)

7. S-Adenosyl-L-methionine:phosphatidylethanolamine N-methyltransferase, EC 2.1.1.17
   S-Adenosyl-L-methionine + Phosphatidylethanolamine → S-Adenosyl-homocysteine + H+ + Phosphatidyl-N-methylethanolamine  (cytosol)

8. S-Adenosyl-L-methionine:phosphatidyl-N-methylethanolamine, EC 2.1.1.71
   S-Adenosyl-L-methionine + Phosphatidyl-N-methylethanolamine ⇌ S-Adenosyl-homocysteine + Phosphatidyl-N-dimethylethanolamine  (cytosol)